Pathway: Butanoate metabolism - Mycobacterium avium subsp. paratuberculosis MAP4
KEGG pathway mao00650
Organism: Mycobacterium avium subsp. paratuberculosis MAP4 (Prokaryotes > Bacteria > Actinomycetota > Mycobacterium)
Genes are placed on KEGG's reference pathway by orthology. The organism may not use every step.
Only part of this genome's gene assignments is listed here.
Class: Metabolism > Carbohydrate metabolism

## GABA (gamma-Aminobutyrate) shunt (module M00027, complete in this genome)
1. L-Glutamate => 4-Aminobutanoate. L-Glutamate <=> 4-Aminobutanoate + CO2 (R00261, EC 4.1.1.15). Catalysed by glutamate decarboxylase: MAP4_4382.
2. 4-Aminobutanoate <=> Succinate semialdehyde. 4-Aminobutanoate + 2-Oxoglutarate <=> Succinate semialdehyde + L-Glutamate (R01648, EC 2.6.1.19). Catalysed by 4-aminobutyrate aminotransferase / (S)-3-amino-2-methylpropionate transaminase / 5-aminovalerate transaminase: MAP4_2815.
3. Succinate semialdehyde => Succinate. Succinate semialdehyde + NAD+ + H2O <=> Succinate + NADH + H+ (R00713, EC 1.2.1.16). Catalysed by succinate-semialdehyde dehydrogenase / glutarate-semialdehyde dehydrogenase: MAP4_0099. Alternatively: Succinate semialdehyde + NADP+ + H2O <=> Succinate + NADPH + H+ (R00714, EC 1.2.1.16, 1.2.1.79). Catalysed by succinate-semialdehyde dehydrogenase / glutarate-semialdehyde dehydrogenase: MAP4_0099.

## Further reactions
* Acetyl-CoA <=> Acetoacetyl-CoA. 2 Acetyl-CoA <=> CoA + Acetoacetyl-CoA (R00238, EC 2.3.1.9). Catalysed by acetyl-CoA C-acetyltransferase: MAP4_0078, MAP4_1387, MAP4_1416, MAP4_1439, MAP4_2118, MAP4_2262, MAP4_2962, MAP4_3070, MAP4_3325, MAP4_3346, MAP4_3357.
* (S)-3-Hydroxy-3-methylglutaryl-CoA => Acetoacetate + Acetyl-CoA. (S)-3-Hydroxy-3-methylglutaryl-CoA <=> Acetyl-CoA + Acetoacetate (R01360, EC 4.1.3.4). Catalysed by hydroxymethylglutaryl-CoA lyase: MAP4_0595.
* Acetoacetate <=> Acetoacetyl-CoA. Succinyl-CoA + Acetoacetate <=> Succinate + Acetoacetyl-CoA (R00410, EC 2.8.3.5). Catalysed by 3-oxoacid CoA-transferase: MAP4_3976.
* Succinate <=> Fumarate. Quinone + Succinate <=> Hydroquinone + Fumarate (R02164, EC 1.3.5.1). Catalysed by succinate dehydrogenase flavoprotein subunit: MAP4_0072, MAP4_0336; succinate dehydrogenase iron-sulfur subunit: MAP4_0073, MAP4_0335; succinate dehydrogenase cytochrome b subunit: MAP4_0338; succinate dehydrogenase membrane anchor subunit: MAP4_0337.
* Pyruvate => (S)-2-Acetolactate. (S)-2-Acetolactate + CO2 <=> 2 Pyruvate (R00226, EC 2.2.1.6). Catalysed by acetolactate synthase I/II/III large subunit: MAP4_0264, MAP4_0762, MAP4_0802, MAP4_1956, MAP4_4333; acetolactate synthase I/III small subunit: MAP4_0763.
* Diacetyl => (S)-Acetoin. Diacetyl + NADH + H+ <=> (S)-Acetoin + NAD+ (R09078, EC 1.1.1.304). Catalysed by meso-butanediol dehydrogenase / (S,S)-butanediol dehydrogenase / diacetyl reductase: MAP4_3796.
* (S)-Acetoin <=> (S,S)-Butane-2,3-diol. (S,S)-Butane-2,3-diol + NAD+ <=> (S)-Acetoin + NADH + H+ (R03707, EC 1.1.1.76). Catalysed by meso-butanediol dehydrogenase / (S,S)-butanediol dehydrogenase / diacetyl reductase: MAP4_3796.
* Pyruvate => Acetyl-CoA. 2 Reduced ferredoxin + Acetyl-CoA + CO2 + 2 H+ <=> 2 Oxidized ferredoxin + Pyruvate + CoA (R01196, EC 1.2.7.11). Catalysed by 2-oxoglutarate/2-oxoacid ferredoxin oxidoreductase subunit alpha: MAP4_1547; 2-oxoglutarate/2-oxoacid ferredoxin oxidoreductase subunit beta: MAP4_1548.
* Butanal => Butanoyl-CoA. Butanal + CoA + NAD+ <=> Butanoyl-CoA + NADH + H+ (R01172, EC 1.2.1.10). Catalysed by acetaldehyde dehydrogenase: MAP4_3335.
* Crotonoyl-CoA <=> (S)-3-Hydroxybutanoyl-CoA. (S)-3-Hydroxybutanoyl-CoA <=> Crotonoyl-CoA + H2O (R03026, EC 4.2.1.17). Catalysed by enoyl-CoA hydratase: MAP4_0711, MAP4_1517, MAP4_2656, MAP4_2840; 3-hydroxyacyl-CoA dehydrogenase / enoyl-CoA hydratase / 3-hydroxybutyryl-CoA epimerase: MAP4_2117, MAP4_3069.
* (S)-3-Hydroxybutanoyl-CoA <=> Acetoacetyl-CoA. (S)-3-Hydroxybutanoyl-CoA + NAD+ <=> Acetoacetyl-CoA + NADH + H+ (R01975, EC 1.1.1.35). Catalysed by 3-hydroxyacyl-CoA dehydrogenase / enoyl-CoA hydratase / 3-hydroxybutyryl-CoA epimerase: MAP4_2117, MAP4_3069.
* (S)-3-Hydroxybutanoyl-CoA <=> Acetoacetyl-CoA. (S)-3-Hydroxybutanoyl-CoA + NADP+ <=> Acetoacetyl-CoA + NADPH + H+ (R01976, EC 1.1.1.157). Catalysed by 3-hydroxybutyryl-CoA dehydrogenase: MAP4_4078.
* (S)-3-Hydroxybutanoyl-CoA <=> (R)-3-Hydroxybutanoyl-CoA (R03276, EC 5.1.2.3). Catalysed by 3-hydroxyacyl-CoA dehydrogenase / enoyl-CoA hydratase / 3-hydroxybutyryl-CoA epimerase: MAP4_2117, MAP4_3069.
* meso-2,3-Butanediol <=> (R)-Acetoin. meso-2,3-Butanediol + NAD+ <=> (R)-Acetoin + NADH + H+ (R10505, EC 1.1.1.-). Catalysed by meso-butanediol dehydrogenase / (S,S)-butanediol dehydrogenase / diacetyl reductase: MAP4_3796.

## Modules complete in this genome
* GABA (gamma-Aminobutyrate) shunt (M00027)
